V (opencobra/cobratoolbox): Fatty Acid Metabolism
Organism: Homo sapiens
11 reactions and 9 genes.

1. acyl-CoA oxidase (hexadecanoyl-CoA), peroxisomal (ACOAO7p)
   O2 + Palmitoyl-CoA (n-C16:0CoA) → Hydrogen peroxide + trans-Hexadec-2-enoyl-CoA  (peroxisome)
   Genes: (ACOX1) or (ACOX1)

2. carnitine O-acetyltransferase, reverse direction, peroxisomal (CSNATp), EC 2.3.1.7
   Acetyl-CoA + L-Carnitine ⇌ O-Acetylcarnitine + CoA  (peroxisome)
   Genes: CRAT

3. formate dehydrogenase (FDH), EC 1.2.1.2
   Formate + NAD+ → CO2 + NADH  (cytosol)
   Genes: ALDH1L1

4. Lecithin-cholesterol acyltransferase (LCAT1e)
   Cholesterol + Phosphatidylcholine (homo sapiens) → lysophosphatidylcholine (homo sapiens) + cholesterol ester (from FULLR2)  (extracellular space)
   Genes: LCAT

5. lipase, extracellular (LPS2e)
   diacylglycerol (homo sapiens) + H2O → R total + H+ + monoacylglycerol 2 (homo sapiens)  (extracellular space)
   Genes: LIPC

6. lipase, extracellular (LPS3e)
   H2O + monoacylglycerol 2 (homo sapiens) → R total 2 position + Glycerol + H+  (extracellular space)
   Genes: LIPC

7. peroxisomal acyl-CoA thioesterase (PTE3x)
   H2O + pristanoyl coa → CoA + H+ + pristanic acid  (peroxisome)
   Genes: ACOT2

8. acetyl-CoA carboxylase (ACCOAC), EC 6.4.1.2
   Acetyl-CoA + ATP + Bicarbonate → ADP + H+ + Malonyl-CoA + Phosphate  (cytosol)
   Genes: (ACACA and ACACB) or (ACACA) or (ACACB and ACACA) or (ACACB and ACACA) or (ACACA) or (ACACA and ACACB) or (ACACA) or (ACACA) or (ACACA and ACACB) or (ACACA)

9. Malonyl-CoA Decarboxylase cytoplasmic (MCD), EC 4.1.1.9
   H+ + Malonyl-CoA → Acetyl-CoA + CO2  (cytosol)
   Genes: MLYCD

10. Acetyl-Coa carboxylase, beta isoform (ACCOACm)
   Acetyl-CoA + ATP + Bicarbonate → ADP + H+ + Malonyl-CoA + Phosphate  (mitochondrion)
   Genes: ACACB

11. Malonyl-CoA Decarboxylase, mitochondrial (MCDm), EC 4.1.1.9
   H+ + Malonyl-CoA → Acetyl-CoA + CO2  (mitochondrion)
   Genes: MLYCD